A KEGG organism pathway
Organism: Eubacterium maltosivorans (Prokaryotes > Bacteria > Clostridia > Eubacterium)
The steps and any description are KEGG's general ones. This genome's genes are matched to them by orthology.

[Reaction sequence 1]
1. D-Fructose 6-phosphate + D-Glyceraldehyde 3-phosphate <=> D-Erythrose 4-phosphate + D-Xylulose 5-phosphate (R01067, EC 2.2.1.1). Catalysed by transketolase: CPZ25_010080, CPZ25_010085, CPZ25_010840, CPZ25_010845.
2. D-Erythrose 4-phosphate + D-Fructose 6-phosphate <=> Sedoheptulose 7-phosphate + D-Glyceraldehyde 3-phosphate. Sedoheptulose 7-phosphate + D-Glyceraldehyde 3-phosphate <=> D-Erythrose 4-phosphate + D-Fructose 6-phosphate (R08575, EC 2.2.1.2). Catalysed by transaldolase: fsa (CPZ25_018615).
3. Sedoheptulose 7-phosphate + D-Glyceraldehyde 3-phosphate <=> D-Ribose 5-phosphate + D-Xylulose 5-phosphate (R01641, EC 2.2.1.1). Catalysed by transketolase: CPZ25_010080, CPZ25_010085, CPZ25_010840, CPZ25_010845.
4. D-Xylulose 5-phosphate <=> D-Ribulose 5-phosphate. D-Ribulose 5-phosphate <=> D-Xylulose 5-phosphate (R01529, EC 5.1.3.1). Catalysed by ribulose-phosphate 3-epimerase: CPZ25_012855, rpe (CPZ25_013290).
5. D-Ribulose 5-phosphate <=> D-Ribose 5-phosphate. D-Ribose 5-phosphate <=> D-Ribulose 5-phosphate (R01056, EC 5.3.1.6). Catalysed by ribose 5-phosphate isomerase B: rpiB (CPZ25_010920), CPZ25_014535.

[Reaction sequence 2]
1. Acetyl-CoA <=> Acetyl phosphate. Acetyl-CoA + Orthophosphate <=> CoA + Acetyl phosphate (R00230, EC 2.3.1.8). Catalysed by putative phosphotransacetylase: CPZ25_010690, CPZ25_020025.
2. Acetyl phosphate <=> Acetate. ATP + Acetate <=> ADP + Acetyl phosphate (R00315, EC 2.7.2.1). Catalysed by acetate kinase: CPZ25_020170.

[Reaction sequence 3 (genes listed for only part of it)]
1. CO2 + D-Ribulose 1,5-bisphosphate <=> 3-Phospho-D-glycerate. Reaction R00024. No gene is listed for this step.
2. 3-Phospho-D-glycerate <=> 3-Phospho-D-glyceroyl phosphate. ATP + 3-Phospho-D-glycerate <=> ADP + 3-Phospho-D-glyceroyl phosphate (R01512, EC 2.7.2.3). Catalysed by phosphoglycerate kinase: pgk (CPZ25_016410).
3. 3-Phospho-D-glyceroyl phosphate <=> D-Glyceraldehyde 3-phosphate. D-Glyceraldehyde 3-phosphate + Orthophosphate + NAD+ <=> 3-Phospho-D-glyceroyl phosphate + NADH + H+ (R01061, EC 1.2.1.12). Catalysed by glyceraldehyde 3-phosphate dehydrogenase (phosphorylating): gap (CPZ25_016405).
4. D-Glyceraldehyde 3-phosphate <=> Glycerone phosphate (R01015, EC 5.3.1.1). Catalysed by triosephosphate isomerase (TIM): CPZ25_004705, CPZ25_012840, CPZ25_016415.
5. D-Glyceraldehyde 3-phosphate + Glycerone phosphate <=> D-Fructose 1,6-bisphosphate. D-Fructose 1,6-bisphosphate <=> Glycerone phosphate + D-Glyceraldehyde 3-phosphate (R01068, EC 4.1.2.13). Catalysed by fructose-bisphosphate aldolase, class I: CPZ25_019360; fructose-bisphosphate aldolase, class II: fba (CPZ25_007295), CPZ25_010070, fba (CPZ25_016765), CPZ25_020330.
6. D-Fructose 1,6-bisphosphate <=> D-Fructose 6-phosphate. D-Fructose 1,6-bisphosphate + H2O <=> D-Fructose 6-phosphate + Orthophosphate (R00762, EC 3.1.3.11). Catalysed by fructose-1,6-bisphosphatase III: CPZ25_014295.
7. D-Fructose 6-phosphate + D-Glyceraldehyde 3-phosphate <=> D-Erythrose 4-phosphate + D-Xylulose 5-phosphate. Reaction R01067 (CPZ25_010080, CPZ25_010085, CPZ25_010840, CPZ25_010845), as in step 1 of reaction sequence 1.
8. D-Erythrose 4-phosphate + Glycerone phosphate <=> Sedoheptulose 1,7-bisphosphate. Sedoheptulose 1,7-bisphosphate <=> Glycerone phosphate + D-Erythrose 4-phosphate (R01829, EC 4.1.2.13). Catalysed by fructose-bisphosphate aldolase, class I: CPZ25_019360; fructose-bisphosphate aldolase, class II: fba, CPZ25_010070, CPZ25_020330.
9. From the product of step 7: D-Erythrose 4-phosphate + D-Fructose 6-phosphate <=> Sedoheptulose 7-phosphate + D-Glyceraldehyde 3-phosphate. Reaction R08575 (fsa), as in step 2 of reaction sequence 1.
10. From the product of step 8: Sedoheptulose 1,7-bisphosphate <=> Sedoheptulose 7-phosphate. Reaction R01845. No gene is listed for this step.
11. Sedoheptulose 7-phosphate + D-Glyceraldehyde 3-phosphate <=> D-Ribose 5-phosphate + D-Xylulose 5-phosphate. Reaction R01641 (CPZ25_010080, CPZ25_010085, CPZ25_010840, CPZ25_010845), as in step 3 of reaction sequence 1.
12. D-Ribose 5-phosphate <=> D-Ribulose 5-phosphate. Reaction R01056 (rpiB, CPZ25_014535), as in step 5 of reaction sequence 1.
13. From the product of step 11: D-Xylulose 5-phosphate <=> D-Ribulose 5-phosphate. Reaction R01529 (CPZ25_012855, rpe), as in step 4 of reaction sequence 1.
14. D-Ribulose 5-phosphate <=> D-Ribulose 1,5-bisphosphate. Reaction R01523. No gene is listed for this step.

[Reaction sequence 4 (genes listed for only part of it)]
1. beta-D-Glucose 6-phosphate <=> D-Glucono-1,5-lactone 6-phosphate. Reaction R02736 or R10907. No gene is listed for this step.
2. D-Glucono-1,5-lactone 6-phosphate <=> 6-Phospho-D-gluconate. Reaction R02035. No gene is listed for this step.
3. 6-Phospho-D-gluconate <=> D-Ribulose 5-phosphate. Reaction R01528 or R10221. No gene is listed for this step.
4. D-Ribulose 5-phosphate <=> D-Xylulose 5-phosphate. Reaction R01529 (CPZ25_012855, rpe), as in step 4 of reaction sequence 1.
5. From the product of step 3: D-Ribulose 5-phosphate <=> D-Ribose 5-phosphate. Reaction R01056 (rpiB, CPZ25_014535), as in step 5 of reaction sequence 1.
6. D-Ribose 5-phosphate + D-Xylulose 5-phosphate <=> Sedoheptulose 7-phosphate + D-Glyceraldehyde 3-phosphate. Reaction R01641 (CPZ25_010080, CPZ25_010085, CPZ25_010840, CPZ25_010845), as in step 3 of reaction sequence 1.
7. Sedoheptulose 7-phosphate + D-Glyceraldehyde 3-phosphate <=> D-Erythrose 4-phosphate + D-Fructose 6-phosphate. Reaction R08575 (fsa), as in step 2 of reaction sequence 1.
8. D-Erythrose 4-phosphate + D-Xylulose 5-phosphate <=> D-Fructose 6-phosphate + D-Glyceraldehyde 3-phosphate. Reaction R01067 (CPZ25_010080, CPZ25_010085, CPZ25_010840, CPZ25_010845), as in step 1 of reaction sequence 1.
9. D-Fructose 6-phosphate <=> alpha-D-Glucose 6-phosphate. alpha-D-Glucose 6-phosphate <=> D-Fructose 6-phosphate (R13199, EC 5.3.1.9). Catalysed by glucose-6-phosphate isomerase: CPZ25_000915.
10. alpha-D-Glucose 6-phosphate <=> beta-D-Glucose 6-phosphate (R02739, EC 5.3.1.9). Catalysed by glucose-6-phosphate isomerase: CPZ25_000915.

[Reaction sequence 5 (genes listed for only part of it)]
1. CO2 <=> CO. CO + H2O + 2 Oxidized ferredoxin <=> CO2 + 2 Reduced ferredoxin + 2 H+ (R07157, EC 1.2.7.4). Catalysed by anaerobic carbon-monoxide dehydrogenase iron sulfur subunit: CPZ25_002025, CPZ25_011215, CPZ25_018335; anaerobic carbon-monoxide dehydrogenase catalytic subunit: cooS (CPZ25_018705).
2. From the substrate of step 1: CO2 <=> Formate. Reaction R00134 or R12754. No gene is listed for this step.
3. Formate + Tetrahydrofolate <=> 10-Formyltetrahydrofolate. Tetrahydrofolate + Formate + ATP <=> ADP + Orthophosphate + 10-Formyltetrahydrofolate (R00943, EC 6.3.4.3). Catalysed by formate--tetrahydrofolate ligase: CPZ25_011945.
4. 10-Formyltetrahydrofolate <=> 5,10-Methenyltetrahydrofolate. 5,10-Methenyltetrahydrofolate + H2O <=> 10-Formyltetrahydrofolate + H+ (R01655, EC 3.5.4.9). Catalysed by methylenetetrahydrofolate dehydrogenase (NADP+) / methenyltetrahydrofolate cyclohydrolase: CPZ25_011935.
5. 5,10-Methenyltetrahydrofolate <=> 5,10-Methylenetetrahydrofolate. 5,10-Methylenetetrahydrofolate + NADP+ <=> 5,10-Methenyltetrahydrofolate + NADPH (R01220, EC 1.5.1.5). Catalysed by methylenetetrahydrofolate dehydrogenase (NADP+) / methenyltetrahydrofolate cyclohydrolase: CPZ25_011935.
6. 5,10-Methylenetetrahydrofolate <=> 5-Methyltetrahydrofolate. 5-Methyltetrahydrofolate + NAD+ <=> 5,10-Methylenetetrahydrofolate + NADH + H+ (R07168, EC 1.5.1.54). Catalysed by methylenetetrahydrofolate reductase (NADH): CPZ25_004245, CPZ25_011925.
7. CO + 5-Methyltetrahydrofolate <=> Tetrahydrofolate + Acetyl-CoA. 5-Methyltetrahydrofolate + Co(I) corrinoid protein + H+ <=> Methyl-Co(III) corrinoid protein + Tetrahydrofolate (R02289, EC 2.1.1.258). Catalysed by 5-methyltetrahydrofolate corrinoid/iron sulfur protein methyltransferase: CPZ25_002655, CPZ25_011395, CPZ25_015290, CPZ25_018700. Then: Acetyl-CoA + Co(I) corrinoid protein + H+ <=> CO + Methyl-Co(III) corrinoid protein + CoA (R08433, EC 2.3.1.169). Catalysed by acetyl-CoA synthase: cdhC (CPZ25_018715). Alternatively: Tetrahydrofolate + Acetyl-CoA <=> 5-Methyltetrahydrofolate + CoA + CO (R10243, EC 2.1.1.258, 2.3.1.169). Catalysed by acetyl-CoA decarbonylase/synthase, CODH/ACS complex subunit delta: CPZ25_018690; acetyl-CoA decarbonylase/synthase, CODH/ACS complex subunit gamma: CPZ25_018695; acetyl-CoA synthase: cdhC; 5-methyltetrahydrofolate corrinoid/iron sulfur protein methyltransferase: CPZ25_002655, CPZ25_011395, CPZ25_015290, CPZ25_018700.

[Further reactions]
- Acetyl-CoA <=> Malonyl-CoA. ATP + Acetyl-CoA + HCO3- <=> ADP + Orthophosphate + Malonyl-CoA (R00742, EC 6.4.1.2). Catalysed by acetyl-CoA carboxylase, biotin carboxylase subunit: accC (CPZ25_001320); acetyl-CoA carboxylase carboxyl transferase subunit alpha: CPZ25_001330; acetyl-CoA carboxylase carboxyl transferase subunit beta: CPZ25_001325; acetyl-CoA carboxylase biotin carboxyl carrier protein: accB (CPZ25_001315).
- Fumarate <=> (S)-Malate. (S)-Malate <=> Fumarate + H2O (R01082, EC 4.2.1.2). Catalysed by fumarate hydratase subunit alpha: CPZ25_001690; fumarate hydratase subunit beta: CPZ25_001695.
- 4-Hydroxybutyryl-CoA <=> Crotonoyl-CoA. 4-Hydroxybutyryl-CoA <=> Crotonoyl-CoA + H2O (R10782, EC 4.2.1.120). Catalysed by 4-hydroxybutyryl-CoA dehydratase / vinylacetyl-CoA-Delta-isomerase: CPZ25_012290.
- Acetoacetyl-CoA <=> Acetyl-CoA. 2 Acetyl-CoA <=> CoA + Acetoacetyl-CoA (R00238, EC 2.3.1.9). Catalysed by acetyl-CoA C-acetyltransferase: CPZ25_015195.
- Acetyl-CoA <=> Pyruvate. 2 Reduced ferredoxin + Acetyl-CoA + CO2 + 2 H+ <=> 2 Oxidized ferredoxin + Pyruvate + CoA (R01196, EC 1.2.7.1, 1.2.7.11). Catalysed by pyruvate ferredoxin oxidoreductase alpha subunit: porA (CPZ25_012300), porA (CPZ25_013685); pyruvate ferredoxin oxidoreductase beta subunit: CPZ25_012295, CPZ25_013690; pyruvate ferredoxin oxidoreductase delta subunit: CPZ25_013680; pyruvate ferredoxin oxidoreductase gamma subunit: CPZ25_013675; 2-oxoglutarate/2-oxoacid ferredoxin oxidoreductase subunit alpha: CPZ25_016880, CPZ25_019420; 2-oxoglutarate/2-oxoacid ferredoxin oxidoreductase subunit beta: CPZ25_016875, CPZ25_019425; pyruvate-ferredoxin/flavodoxin oxidoreductase: nifJ (CPZ25_000995).
- Acetyl-CoA <=> Pyruvate. Pyruvate + CoA + Oxidized flavodoxin <=> Acetyl-CoA + CO2 + Reduced flavodoxin (R10866, EC 1.2.8.1). Catalysed by pyruvate-ferredoxin/flavodoxin oxidoreductase: nifJ.
- Pyruvate <=> Phosphoenolpyruvate. ATP + Pyruvate + Orthophosphate <=> AMP + Phosphoenolpyruvate + Diphosphate (R00206, EC 2.7.9.1). Catalysed by pyruvate, orthophosphate dikinase: CPZ25_001755.
- Pyruvate <=> Oxaloacetate. ATP + Pyruvate + HCO3- <=> ADP + Orthophosphate + Oxaloacetate (R00344, EC 6.4.1.1). Catalysed by pyruvate carboxylase: CPZ25_016565.
- Succinyl-CoA <=> 2-Oxoglutarate. 2 Reduced ferredoxin + Succinyl-CoA + CO2 + 2 H+ <=> 2 Oxidized ferredoxin + 2-Oxoglutarate + CoA (R01197, EC 1.2.7.11, 1.2.7.3). Catalysed by 2-oxoglutarate/2-oxoacid ferredoxin oxidoreductase subunit alpha: CPZ25_016880, CPZ25_019420; 2-oxoglutarate/2-oxoacid ferredoxin oxidoreductase subunit beta: CPZ25_016875, CPZ25_019425; 2-oxoglutarate ferredoxin oxidoreductase subunit delta: CPZ25_019415; 2-oxoglutarate ferredoxin oxidoreductase subunit gamma: CPZ25_019430.
- Isocitrate <=> cis-Aconitate. Isocitrate <=> cis-Aconitate + H2O (R01900, EC 4.2.1.3). Catalysed by aconitate hydratase: CPZ25_009785.
- cis-Aconitate <=> Citrate. Citrate <=> cis-Aconitate + H2O (R01325, EC 4.2.1.3). Catalysed by aconitate hydratase: CPZ25_009785.
- Oxaloacetate + Acetyl-CoA <=> Citrate. Citrate + CoA <=> Acetyl-CoA + H2O + Oxaloacetate (R00351, EC 2.3.3.1, 2.3.3.3, 2.3.3.5). Catalysed by citrate synthase: CPZ25_003670; citrate (Re)-synthase: CPZ25_009790.
- 2-Oxoglutarate <=> L-Glutamate. L-Glutamate + NADP+ + H2O <=> 2-Oxoglutarate + Ammonia + NADPH + H+ (R00248, EC 1.4.1.3). Catalysed by glutamate dehydrogenase (NAD(P)+): CPZ25_012280.
- Glycine <=> L-Serine. 5,10-Methylenetetrahydrofolate + Glycine + H2O <=> Tetrahydrofolate + L-Serine (R00945, EC 2.1.2.1). Catalysed by glycine hydroxymethyltransferase: CPZ25_004365, CPZ25_006525, CPZ25_016455, CPZ25_017310.
- D-Glycerate <=> 2-Phospho-D-glycerate. D-Glycerate + ATP <=> 2-Phospho-D-glycerate + ADP (R08572, EC 2.7.1.165). Catalysed by glycerate 2-kinase: CPZ25_005335; glycerate 2-kinase: CPZ25_003945.
- 2-Phospho-D-glycerate <=> Phosphoenolpyruvate. 2-Phospho-D-glycerate <=> Phosphoenolpyruvate + H2O (R00658, EC 4.2.1.11). Catalysed by enolase 1/2/3: eno (CPZ25_012395).
- Phenylacetic acid <=> Phenylacetyl-CoA. ATP + Phenylacetic acid + CoA <=> AMP + Diphosphate + Phenylacetyl-CoA (R02539, EC 6.2.1.30). Catalysed by phenylacetate-CoA ligase: CPZ25_004270, CPZ25_012405, CPZ25_016755.
- (3S)-3-Hydroxyadipyl-CoA <=> 3-Oxoadipyl-CoA. (3S)-3-Hydroxyadipyl-CoA + NAD+ <=> 3-Oxoadipyl-CoA + NADH + H+ (R06941, EC 1.1.1.157). Catalysed by 3-hydroxybutyryl-CoA dehydrogenase: CPZ25_015205.
- CO2 <=> Formylmethanofuran. Formylmethanofuran + 2 Oxidized ferredoxin + H2O <=> Methanofuran + 2 Reduced ferredoxin + CO2 + 2 H+ (R03015, EC 1.2.7.12). Catalysed by formylmethanofuran dehydrogenase subunit E: CPZ25_012700.
- Acetyl-CoA <=> 5-Methyl-5,6,7,8-tetrahydromethanopterin. Acetyl-CoA + 5,6,7,8-Tetrahydromethanopterin <=> CoA + 5-Methyl-5,6,7,8-tetrahydromethanopterin + CO (R09096). Catalysed by acetyl-CoA decarbonylase/synthase, CODH/ACS complex subunit delta: CPZ25_018690; acetyl-CoA decarbonylase/synthase, CODH/ACS complex subunit gamma: CPZ25_018695.
- D-Glyceraldehyde <=> D-Glycerate. D-Glyceraldehyde + H2O + Oxidized ferredoxin <=> D-Glycerate + H+ + Reduced ferredoxin (R08571, EC 1.2.7.5). Catalysed by aldehyde:ferredoxin oxidoreductase: CPZ25_002030, CPZ25_007390, CPZ25_012120.
- L-Aspartate <=> 4-Phospho-L-aspartate. ATP + L-Aspartate <=> ADP + 4-Phospho-L-aspartate (R00480, EC 2.7.2.4). Catalysed by aspartate kinase: CPZ25_007905, CPZ25_020400.
- 4-Phospho-L-aspartate <=> L-Aspartate 4-semialdehyde. L-Aspartate 4-semialdehyde + Orthophosphate + NADP+ <=> 4-Phospho-L-aspartate + NADPH + H+ (R02291, EC 1.2.1.11). Catalysed by aspartate-semialdehyde dehydrogenase: CPZ25_020420.
- L-Ribulose 5-phosphate <=> D-Xylulose 5-phosphate (R05850, EC 5.1.3.4). Catalysed by L-ribulose-5-phosphate 4-epimerase: araD (CPZ25_000285), CPZ25_015175.
- Dimethylamine <=> 2-(Methylthio)ethanesulfonate. Dimethylamine + Coenzyme M <=> 2-(Methylthio)ethanesulfonate + Methylamine (R09999, EC 2.1.1.247, 2.1.1.249). Catalysed by dimethylamine corrinoid protein: CPZ25_013855, CPZ25_014355, CPZ25_018065.
- Trimethylamine <=> 2-(Methylthio)ethanesulfonate. Trimethylamine + Coenzyme M <=> 2-(Methylthio)ethanesulfonate + Dimethylamine (R09124, EC 2.1.1.250). Catalysed by trimethylamine---corrinoid protein Co-methyltransferase: CPZ25_004640, CPZ25_004645, CPZ25_005910, CPZ25_005915, CPZ25_005925, CPZ25_005930, CPZ25_006230, CPZ25_006305, CPZ25_010760, CPZ25_011330, CPZ25_011345, CPZ25_011370, CPZ25_012995, CPZ25_013025, CPZ25_013040, CPZ25_013545, CPZ25_013565, CPZ25_013580, CPZ25_013595, CPZ25_013620, CPZ25_013640, CPZ25_013745, CPZ25_013860, CPZ25_013915, CPZ25_014175, CPZ25_014370, CPZ25_014380, CPZ25_015035, CPZ25_015280, CPZ25_017500, CPZ25_017945, CPZ25_018055, CPZ25_018085, CPZ25_018300, CPZ25_018305, CPZ25_018330, CPZ25_018395, CPZ25_018410; trimethylamine corrinoid protein: CPZ25_017475.
- D-Fructose 6-phosphate <=> D-Fructose 1,6-bisphosphate. ATP + D-Fructose 6-phosphate <=> ADP + D-Fructose 1,6-bisphosphate (R00756, EC 2.7.1.11). Catalysed by 6-phosphofructokinase 1: pfkA (CPZ25_007785).
- Sulfite <=> Hydrogen sulfide. Hydrogen sulfide + 3 NADP+ + 3 H2O <=> Sulfite + 3 NADPH + 3 H+ (R00858, EC 1.8.1.2). Catalysed by anaerobic sulfite reductase subunit C: asrC (CPZ25_002125), asrC (CPZ25_003610); anaerobic sulfite reductase subunit A: CPZ25_002115, CPZ25_003620; anaerobic sulfite reductase subunit B: CPZ25_002120, CPZ25_003615.
- Methanol <=> 2-(Methylthio)ethanesulfonate. Methanol + Coenzyme M <=> 2-(Methylthio)ethanesulfonate + H2O (R09098, EC 2.1.1.90). Catalysed by methanol---5-hydroxybenzimidazolylcobamide Co-methyltransferase: CPZ25_002645.
- CO <=> Acetyl-CoA. Acetyl-CoA + Tetrahydrosarcinapterin <=> CoA + 5-Methyl-H4SPT + CO (R10219). Catalysed by acetyl-CoA decarbonylase/synthase, CODH/ACS complex subunit delta: CPZ25_018690; acetyl-CoA decarbonylase/synthase, CODH/ACS complex subunit gamma: CPZ25_018695.
- Acetylene <=> Ethylene. Acetylene + Reduced ferredoxin + 2 H+ + ATP + H2O <=> Ethylene + Oxidized ferredoxin + ADP + Orthophosphate (R05496, EC 1.18.6.1). Catalysed by nitrogenase iron protein NifH: CPZ25_001810.
- Ethylene glycol <=> Glycolaldehyde. Ethylene glycol + NAD+ <=> Glycolaldehyde + NADH + H+ (R01781, EC 1.1.1.77). Catalysed by lactaldehyde reductase: CPZ25_001920.
- Pyruvate <=> Phosphoenolpyruvate. ATP + Pyruvate <=> ADP + Phosphoenolpyruvate (R00200, EC 2.7.1.40). Catalysed by pyruvate kinase: pyk (CPZ25_007780).
- Phosphonoacetaldehyde <=> Acetaldehyde. Phosphonoacetaldehyde + H2O <=> Acetaldehyde + Orthophosphate (R00747, EC 3.11.1.1). Catalysed by phosphonoacetaldehyde hydrolase: CPZ25_004065.
- Pyruvate <=> Acetyl-CoA. Pyruvate + CoA + NAD+ <=> Acetyl-CoA + CO2 + NADH + H+ (R00209, EC 1.2.1.104). Catalysed by dihydrolipoyl dehydrogenase: lpdA (CPZ25_008585), lpdA (CPZ25_011920); pyruvate dehydrogenase E2 component (dihydrolipoyllysine-residue acetyltransferase): CPZ25_008590.
- (S)-3-Hydroxybutanoyl-CoA <=> Acetoacetyl-CoA. (S)-3-Hydroxybutanoyl-CoA + NADP+ <=> Acetoacetyl-CoA + NADPH + H+ (R01976, EC 1.1.1.157). Catalysed by 3-hydroxybutyryl-CoA dehydrogenase: CPZ25_015205.
- L-Glutamate <=> 2-Oxoglutarate. L-Glutamate + NAD+ + H2O <=> 2-Oxoglutarate + Ammonia + NADH + H+ (R00243, EC 1.4.1.2, 1.4.1.3). Catalysed by glutamate dehydrogenase: CPZ25_017985; glutamate dehydrogenase (NAD(P)+): CPZ25_012280.
- 2-Oxoglutarate <=> Succinyl-CoA. 2-Oxoglutarate + CoA + NAD+ <=> Succinyl-CoA + CO2 + NADH + H+ (R08549, EC 1.2.1.105). Catalysed by dihydrolipoyl dehydrogenase: lpdA.
- L-Glutamate <=> 4-Aminobutanoate. L-Glutamate <=> 4-Aminobutanoate + CO2 (R00261, EC 4.1.1.15). Catalysed by glutamate decarboxylase: CPZ25_017700.
- L-Glutamyl-tRNA(Glu) <=> (S)-4-Amino-5-oxopentanoate. L-Glutamyl-tRNA(Glu) + NADPH + H+ <=> (S)-4-Amino-5-oxopentanoate + tRNA(Glu) + NADP+ (R04109, EC 1.2.1.70). Catalysed by glutamyl-tRNA reductase: CPZ25_016780.
- (S)-4-Amino-5-oxopentanoate <=> 5-Aminolevulinate. 5-Aminolevulinate <=> (S)-4-Amino-5-oxopentanoate (R02272, EC 5.4.3.8). Catalysed by glutamate-1-semialdehyde 2,1-aminomutase: hemL (CPZ25_016800).
- 5-Aminolevulinate <=> Porphobilinogen. 2 5-Aminolevulinate <=> Porphobilinogen + 2 H2O (R00036, EC 4.2.1.24). Catalysed by porphobilinogen synthase: CPZ25_016795.
- Hydroxymethylbilane <=> Uroporphyrinogen III. Hydroxymethylbilane <=> Uroporphyrinogen III + H2O (R03165, EC 4.2.1.75). Catalysed by uroporphyrinogen III methyltransferase / synthase: CPZ25_016790.
- Uroporphyrinogen III <=> Precorrin 2. 2 S-Adenosyl-L-methionine + Uroporphyrinogen III <=> 2 S-Adenosyl-L-homocysteine + Precorrin 2 (R03194, EC 2.1.1.107). Catalysed by uroporphyrinogen III methyltransferase / synthase: CPZ25_016790.
- Isocitrate <=> 2-Oxoglutarate. Isocitrate + NAD+ <=> 2-Oxoglutarate + CO2 + NADH + H+ (R00709, EC 1.1.1.41). Catalysed by isocitrate dehydrogenase (NAD+): CPZ25_000985.
- 3-Phospho-D-glycerate <=> 3-Phosphonooxypyruvate. 3-Phospho-D-glycerate + NAD+ <=> 3-Phosphonooxypyruvate + NADH + H+ (R01513, EC 1.1.1.95). Catalysed by D-3-phosphoglycerate dehydrogenase / 2-oxoglutarate reductase: CPZ25_014755, CPZ25_015160, CPZ25_016590.
- D-Glyceraldehyde 3-phosphate <=> 3-Phospho-D-glycerate. D-Glyceraldehyde 3-phosphate + NADP+ + H2O <=> 3-Phospho-D-glycerate + NADPH + H+ (R01058, EC 1.2.1.9). Catalysed by glyceraldehyde-3-phosphate dehydrogenase (NADP+): CPZ25_001000.
- D-Ribose 5-phosphate <=> 5-Phospho-alpha-D-ribose 1-diphosphate. ATP + D-Ribose 5-phosphate <=> AMP + 5-Phospho-alpha-D-ribose 1-diphosphate (R01049, EC 2.7.6.1). Catalysed by ribose-phosphate pyrophosphokinase: CPZ25_009230.
- L-Serine <=> O-Acetyl-L-serine. L-Serine + Acetyl-CoA <=> O-Acetyl-L-serine + CoA (R00586, EC 2.3.1.30). Catalysed by serine O-acetyltransferase: CPZ25_005135, CPZ25_007615.
- Hydrogen sulfide + O-Acetyl-L-serine <=> Acetate + L-Cysteine. O-Acetyl-L-serine + Hydrogen sulfide <=> L-Cysteine + Acetate (R00897, EC 2.5.1.47). Catalysed by cysteine synthase: cysK (CPZ25_013950), cysK (CPZ25_018580).
- L-Serine <=> 5,10-Methylenetetrahydromethanopterin. L-Serine + 5,6,7,8-Tetrahydromethanopterin <=> 5,10-Methylenetetrahydromethanopterin + Glycine + H2O (R09099, EC 2.1.2.1). Catalysed by glycine hydroxymethyltransferase: CPZ25_004365, CPZ25_006525, CPZ25_016455, CPZ25_017310.
- 2-Phospho-D-glycerate <=> 3-Phospho-D-glycerate (R01518, EC 5.4.2.11, 5.4.2.12). Catalysed by 2,3-bisphosphoglycerate-dependent phosphoglycerate mutase: CPZ25_006195; 2,3-bisphosphoglycerate-independent phosphoglycerate mutase: CPZ25_016420.
- alpha-D-Glucose 6-phosphate <=> beta-D-Fructose 6-phosphate (R02740, EC 5.3.1.9). Catalysed by glucose-6-phosphate isomerase: CPZ25_000915.
- Formate <=> CO2. Formate + NAD+ <=> H+ + CO2 + NADH (R00519, EC 1.17.1.9). Catalysed by formate dehydrogenase major subunit: CPZ25_006590.
- Formylmethanofuran <=> Formate. Formylmethanofuran + H2O <=> Formate + Methanofuran (R08060, EC 1.2.7.12). Catalysed by formylmethanofuran dehydrogenase subunit E: CPZ25_012700.
- 2,3-Dimethylmaleate <=> (2R,3S)-2,3-Dimethylmalate. 2,3-Dimethylmaleate + H2O <=> (2R,3S)-2,3-Dimethylmalate (R03069, EC 4.2.1.85). Catalysed by dimethylmaleate hydratase large subunit: leuC (CPZ25_006035); dimethylmaleate hydratase small subunit: leuD (CPZ25_006030).
- L-Aspartate 4-semialdehyde <=> (2S,4S)-4-Hydroxy-2,3,4,5-tetrahydrodipicolinate. L-Aspartate 4-semialdehyde + Pyruvate <=> (2S,4S)-4-Hydroxy-2,3,4,5-tetrahydrodipicolinate + H2O (R10147, EC 4.3.3.7). Catalysed by 4-hydroxy-tetrahydrodipicolinate synthase: CPZ25_002260, CPZ25_015370, CPZ25_020415.
- Ammonia <=> L-Glutamine. ATP + L-Glutamate + Ammonia <=> ADP + Orthophosphate + L-Glutamine (R00253, EC 6.3.1.2). Catalysed by glutamine synthetase: CPZ25_011200, CPZ25_011230.
- 3'-Phosphoadenylyl sulfate <=> Adenylyl sulfate. 3'-Phosphoadenylyl sulfate + H2O <=> Adenylyl sulfate + Orthophosphate (R00508, EC 3.1.3.7). Catalysed by bifunctional oligoribonuclease and PAP phosphatase NrnA: CPZ25_004735.
- O-Succinyl-L-homoserine + Hydrogen sulfide <=> L-Homocysteine + Succinate (R01288, EC 2.5.1.48). Catalysed by cystathionine gamma-synthase: CPZ25_018575.
- Hydrogen sulfide <=> Sulfite. Sulfite + 3 NADH + 3 H+ <=> Hydrogen sulfide + 3 NAD+ + 3 H2O (R10146). Catalysed by anaerobic sulfite reductase subunit C: asrC; anaerobic sulfite reductase subunit A: CPZ25_002115, CPZ25_003620; anaerobic sulfite reductase subunit B: CPZ25_002120, CPZ25_003615.
- Nitrogen <=> Ammonia. 16 ATP + Nitrogen + 8 Reduced ferredoxin + 8 H+ + 16 H2O <=> 16 Orthophosphate + 16 ADP + 8 Oxidized ferredoxin + 2 Ammonia + Hydrogen (R05185, EC 1.18.6.1). Catalysed by nitrogenase iron protein NifH: CPZ25_001810.
- Thiosulfate <=> Sulfite. Thiosulfate + Cyanide ion <=> Sulfite + Thiocyanate (R01931, EC 2.8.1.1). Catalysed by thiosulfate sulfurtransferase: CPZ25_009040.
- Carbamoyl phosphate <=> Ammonia + CO2. ATP + Ammonia + HCO3- <=> ADP + Carbamoyl phosphate + H2O (R00150, EC 2.7.2.2). Catalysed by carbamate kinase: arcC (CPZ25_004550).
- D-Glucose 1-phosphate <=> UDP-glucose. UTP + D-Glucose 1-phosphate <=> Diphosphate + UDP-glucose (R00289, EC 2.7.7.9). Catalysed by UTP--glucose-1-phosphate uridylyltransferase: galU (CPZ25_010910).
- UDP-glucose <=> UDP-glucuronate. UDP-glucose + H2O + 2 NAD+ <=> UDP-glucuronate + 2 NADH + 2 H+ (R00286, EC 1.1.1.22). Catalysed by UDPglucose 6-dehydrogenase: CPZ25_005865, CPZ25_007600, CPZ25_010915.
- (R)-Lactate <=> Pyruvate. (R)-Lactate + NAD+ <=> Pyruvate + NADH + H+ (R00704, EC 1.1.1.28). Catalysed by D-lactate dehydrogenase: CPZ25_006790.
- D-Fructose 1-phosphate <=> Glycerone phosphate. D-Fructose 1-phosphate <=> Glycerone phosphate + D-Glyceraldehyde (R02568, EC 4.1.2.13). Catalysed by fructose-bisphosphate aldolase, class I: CPZ25_019360; fructose-bisphosphate aldolase, class II: fba, CPZ25_010070, CPZ25_020330.
- beta-D-Glucose <=> beta-D-Glucose 6-phosphate. ATP + beta-D-Glucose <=> ADP + beta-D-Glucose 6-phosphate (R01600, EC 2.7.1.2). Catalysed by glucokinase: CPZ25_014455.
- alpha-D-Glucose <=> alpha-D-Glucose 6-phosphate. ATP + alpha-D-Glucose <=> ADP + alpha-D-Glucose 6-phosphate (R01786, EC 2.7.1.2). Catalysed by glucokinase: CPZ25_014455.
- D-Glucose 1-phosphate <=> alpha-D-Glucose 6-phosphate (R00959, EC 5.4.2.2). Catalysed by phosphoglucomutase: CPZ25_010905.
- Butanoyl-CoA <=> Crotonoyl-CoA. Butanoyl-CoA + FAD <=> FADH2 + Crotonoyl-CoA (R01175, EC 1.3.8.1). Catalysed by butyryl-CoA dehydrogenase: CPZ25_015210.
- Benzoyl phosphate <=> Benzoate. Benzoyl phosphate + H2O <=> Benzoate + Orthophosphate (R01421, EC 3.6.1.7). Catalysed by acylphosphatase: CPZ25_013160.
- L-Homoserine <=> O-Phospho-L-homoserine. ATP + L-Homoserine <=> ADP + O-Phospho-L-homoserine (R01771, EC 2.7.1.39). Catalysed by homoserine kinase: CPZ25_007920.
- O-Phospho-L-homoserine <=> L-Threonine. O-Phospho-L-homoserine + H2O <=> L-Threonine + Orthophosphate (R01466, EC 4.2.3.1). Catalysed by threonine synthase: CPZ25_007915.
- L-Threonine <=> Glycine. L-Threonine <=> Glycine + Acetaldehyde (R00751, EC 4.1.2.48). Catalysed by threonine aldolase: CPZ25_003295.
- L-Homoserine <=> L-Aspartate 4-semialdehyde. L-Homoserine + NAD+ <=> L-Aspartate 4-semialdehyde + NADH + H+ (R01773, EC 1.1.1.3). Catalysed by homoserine dehydrogenase: CPZ25_007910.
- L-Homoserine <=> L-Aspartate 4-semialdehyde. L-Homoserine + NADP+ <=> L-Aspartate 4-semialdehyde + NADPH + H+ (R01775, EC 1.1.1.3). Catalysed by homoserine dehydrogenase: CPZ25_007910.
- L-Homoserine <=> O-Succinyl-L-homoserine. Succinyl-CoA + L-Homoserine <=> CoA + O-Succinyl-L-homoserine (R01777, EC 2.3.1.46). Catalysed by homoserine O-succinyltransferase/O-acetyltransferase: CPZ25_013945.
- N-Succinyl-LL-2,6-diaminoheptanedioate <=> LL-2,6-Diaminoheptanedioate. N-Succinyl-LL-2,6-diaminoheptanedioate + H2O <=> Succinate + LL-2,6-Diaminoheptanedioate (R02734, EC 3.5.1.18). Catalysed by succinyl-diaminopimelate desuccinylase: CPZ25_002065, CPZ25_012195.
- LL-2,6-Diaminoheptanedioate <=> meso-2,6-Diaminoheptanedioate (R02735, EC 5.1.1.7). Catalysed by diaminopimelate epimerase: CPZ25_006730.
- meso-2,6-Diaminoheptanedioate <=> L-Lysine. meso-2,6-Diaminoheptanedioate <=> L-Lysine + CO2 (R00451, EC 4.1.1.20). Catalysed by diaminopimelate decarboxylase: lysA (CPZ25_004880).
- L-Fuculose 1-phosphate <=> (S)-Lactaldehyde + Glycerone phosphate. L-Fuculose 1-phosphate <=> Glycerone phosphate + (S)-Lactaldehyde (R02262, EC 4.1.2.17). Catalysed by L-fuculose-phosphate aldolase: CPZ25_015165, CPZ25_015170.
- D-Fructose <=> D-Fructose 1-phosphate. Protein N(pi)-phospho-L-histidine + D-Fructose <=> Protein histidine + D-Fructose 1-phosphate (R03232, EC 2.7.1.202). Catalysed by fructose PTS system EIIBC or EIIC component: CPZ25_008755.
- 2-Carboxy-2,5-dihydro-5-oxofuran-2-acetate <=> 2-Oxo-2,3-dihydrofuran-5-acetate. 2-Carboxy-2,5-dihydro-5-oxofuran-2-acetate <=> 2-Oxo-2,3-dihydrofuran-5-acetate + CO2 (R03470, EC 4.1.1.44). Catalysed by 4-carboxymuconolactone decarboxylase: CPZ25_012795.
- D-Allose 6-phosphate <=> D-Allulose 6-phosphate (R09030, EC 5.3.1.6). Catalysed by ribose 5-phosphate isomerase B: rpiB, CPZ25_014535.
- 2-Aminoethylphosphonate <=> Phosphonoacetaldehyde. 2-Aminoethylphosphonate + Pyruvate <=> Phosphonoacetaldehyde + L-Alanine (R04152, EC 2.6.1.37). Catalysed by 2-aminoethylphosphonate-pyruvate transaminase: phnW (CPZ25_004060).
- O-Phospho-L-serine <=> 3-Phosphonooxypyruvate. O-Phospho-L-serine + 2-Oxoglutarate <=> 3-Phosphonooxypyruvate + L-Glutamate (R04173, EC 2.6.1.52). Catalysed by phosphoserine aminotransferase: CPZ25_016585.
- 2,3,4,5-Tetrahydrodipicolinate <=> (2S,4S)-4-Hydroxy-2,3,4,5-tetrahydrodipicolinate. 2,3,4,5-Tetrahydrodipicolinate + NAD+ + H2O <=> (2S,4S)-4-Hydroxy-2,3,4,5-tetrahydrodipicolinate + NADH + H+ (R04198, EC 1.17.1.8). Catalysed by 4-hydroxy-tetrahydrodipicolinate reductase: CPZ25_020410.
- 2,3,4,5-Tetrahydrodipicolinate <=> (2S,4S)-4-Hydroxy-2,3,4,5-tetrahydrodipicolinate. 2,3,4,5-Tetrahydrodipicolinate + NADP+ + H2O <=> (2S,4S)-4-Hydroxy-2,3,4,5-tetrahydrodipicolinate + NADPH + H+ (R04199, EC 1.17.1.8). Catalysed by 4-hydroxy-tetrahydrodipicolinate reductase: CPZ25_020410.
- 2,3,4,5-Tetrahydrodipicolinate <=> N-Succinyl-2-L-amino-6-oxoheptanedioate. Succinyl-CoA + 2,3,4,5-Tetrahydrodipicolinate + H2O <=> CoA + N-Succinyl-2-L-amino-6-oxoheptanedioate (R04365, EC 2.3.1.117). Catalysed by 2,3,4,5-tetrahydropyridine-2,6-dicarboxylate N-succinyltransferase: dapD (CPZ25_020405).
- N-Succinyl-LL-2,6-diaminoheptanedioate <=> N-Succinyl-2-L-amino-6-oxoheptanedioate. N-Succinyl-LL-2,6-diaminoheptanedioate + 2-Oxoglutarate <=> N-Succinyl-2-L-amino-6-oxoheptanedioate + L-Glutamate (R04475, EC 2.6.1.17). Catalysed by acetylornithine/N-succinyldiaminopimelate aminotransferase: CPZ25_003345.
- Chloroacetic acid <=> Glycolate. Chloroacetic acid + H2O <=> Glycolate + Hydrochloric acid (R05287, EC 3.8.1.2). Catalysed by 2-haloacid dehalogenase: CPZ25_003275.
- 2,4-Diamino-6-nitrotoluene <=> 2,4-Diamino-6-hydroxylaminotoluene (R08034, EC 1.2.7.1, 1.2.7.4). Catalysed by pyruvate ferredoxin oxidoreductase alpha subunit: porA; pyruvate ferredoxin oxidoreductase beta subunit: CPZ25_012295, CPZ25_013690; pyruvate ferredoxin oxidoreductase delta subunit: CPZ25_013680; pyruvate ferredoxin oxidoreductase gamma subunit: CPZ25_013675; anaerobic carbon-monoxide dehydrogenase iron sulfur subunit: CPZ25_002025, CPZ25_011215, CPZ25_018335; anaerobic carbon-monoxide dehydrogenase catalytic subunit: cooS.

This pathway is Microbial metabolism in diverse environments - Eubacterium maltosivorans.
KEGG pathway emt01120
Class: Pathway map

[Modules complete in this genome]
- Pentose phosphate pathway, non-oxidative phase, fructose-6P => ribose-5P (M00007)
- Phosphate acetyltransferase-acetate kinase pathway, acetyl-CoA => acetate (M00579)
